KBase model GCF_000012005.1: Starch and sucrose metabolism
Organism: Shigella dysenteriae Sd197
9 reactions and 7 genes.
The model file names no subsystems; reactions are grouped by the subsystem or pathway that their identifiers have in BiGG, VMH, KEGG or MetaCyc, so a group may be only a fragment of its pathway.

- ATP + Glucose-1-phosphate <=> PPi + ADPglucose in the cytosol. ATP:alpha-D-glucose-1-phosphate adenylyltransferase (EC 2.7.7.27), encoded by SDY_3576.
- H2O + CELB => 2 beta-D-Glucose in the cytosol. cellobiose glucohydrolase (EC 3.2.1.21), encoded by SDY_2156.
- H2O + Trehalose 6-phosphate <=> D-Glucose + D-glucose-6-phosphate in the cytosol. alpha,alpha-Trehalose-6-phosphate phosphoglucohydrolase (EC 3.2.1.122, 3.2.1.93), encoded by SDY_4258.
- Maltose + Maltotetraose <=> D-Glucose + Maltopentaose in the cytosol. Amylomaltase (maltotetraose) (EC 2.4.1.25, 2.4.1.8, 3.2.1.20), encoded by SDY_3660.
- Maltose + Maltopentaose <=> D-Glucose + Maltohexaose in the cytosol. Amylomaltase (maltopentaose) (EC 2.4.1.25, 2.4.1.8, 3.2.1.20), encoded by SDY_3660.
- Maltose + Amylotriose <=> D-Glucose + Maltotetraose in the cytosol. Amylomaltase (maltotriose) (EC 2.4.1.25, 2.4.1.8, 3.2.1.20), encoded by SDY_3660.
- H2O + TRHL <=> 2 D-Glucose in the cytosol. alpha,alpha-Trehalose glucohydrolase (EC 3.2.1.28), encoded by SDY_1246.
- H2O + 6-Phosphosucrose <=> D-glucose-6-phosphate + D-Fructose in the cytosol. Sucrose 6-phosphate fructohydrolase (EC 3.2.1.26), encoded by SDY_2558.
- H2O + maltose-6-phosphate => D-Glucose + D-glucose-6-phosphate in the cytosol. Maltose-6'-phosphate 6-phosphoglucohydrolase (EC 3.2.1.122), encoded by SDY_4168.